Fatty acid elongation in Coprobacter fastidiosus (metagenomic species pangenome msp_0139)
Subsystem of Gut microbiome atlas model msp_0139, a genome-scale metabolic model of Coprobacter fastidiosus (metagenomic species pangenome msp_0139). It holds 7 reactions.
The model file names no subsystems; reactions are grouped by the subsystem or pathway that their identifiers have in BiGG, VMH, KEGG or MetaCyc, so a group may be only a fragment of its pathway.

1. Acetyl-CoA:acetyl-CoA C-acetyltransferase, EC 2.3.1.9, 2.3.1.16
   CoA + 3-Oxohexanoyl-CoA -> Acetyl-CoA + Butyryl-CoA  (cytosol)

2. Octanoyl-CoA:acetyl-CoA C-acyltransferase, EC 2.3.1.16
   CoA + 3-Oxodecanoyl-CoA -> Acetyl-CoA + Octanoyl-CoA  (cytosol)

3. myristoyl-CoA:acetylCoA C-myristoyltransferase, EC 2.3.1.16, 2.3.1.155
   CoA + 3-Oxopalmitoyl-CoA -> Acetyl-CoA + Myristoyl-CoA  (cytosol)

4. Decanoyl-CoA:acetyl-CoA C-acyltransferase, EC 2.3.1.16
   CoA + 3-Oxododecanoyl-CoA -> Acetyl-CoA + Decanoyl-CoA  (cytosol)

5. Hexanoyl-CoA:acetyl-CoA C-acyltransferase, EC 2.3.1.16
   CoA + 3-Oxooctanoyl-CoA -> Acetyl-CoA + Hexanoyl-CoA  (cytosol)

6. Acyl-CoA:acetyl-CoA C-acyltransferase, EC 2.3.1.16
   CoA + 3-Oxoacyl-CoA -> Acetyl-CoA + Acyl-CoA  (cytosol)

7. Lauroyl-CoA:acetyl-CoA C-acyltransferase, EC 2.3.1.16
   CoA + 3-Oxotetradecanoyl-CoA -> Acetyl-CoA + Lauroyl-CoA  (cytosol)